R_gnavus (DriesClose/Validation-PaRMMoSaHN): ceramide degradation by alpha-oxidation
Organism: an organism or community that the file does not name
58 reactions and 1 gene.

1. 2,5-dioxopentanoate:NADP+ 5-oxidoreductase, EC 1.2.1.3, 1.1.1.70
   H2O + NADP + 2,5-Dioxopentanoate <=> 2 H+ + 2-Oxoglutarate + NADPH  (cytosol)
   Genes: BPNJPA_14555
   KEGG R00264; MetaNetX MNXR106443

2. Acetaldehyde:NAD+ oxidoreductase, EC 1.2.1.3, 1.1.1.70
   H2O + NAD + Acetaldehyde => 2 H+ + NADH + Acetate  (cytosol)
   Genes: BPNJPA_14555
   KEGG R00710; MetaNetX MNXR95749

3. 3-aminopropanal:NAD+ oxidoreductase, EC 1.2.1.3, 1.1.1.70
   2 H+ + NADH + beta-Alanine <=> H2O + NAD + 3-Aminopropanal  (cytosol)
   Genes: BPNJPA_14555
   KEGG R00904; MetaNetX MNXR95748

4. Butanoate:CoA ligase (AMP-forming), EC 6.2.1.3
   ATP + CoA + Butyrate => PPi + H+ + AMP + Butyryl-CoA  (cytosol)
   KEGG R01176; MetaNetX MNXR106852

5. Palmitate:CoA ligase (AMP-forming), EC 6.2.1.3
   ATP + CoA + Palmitate => PPi + H+ + AMP + Palmitoyl-CoA  (cytosol)
   KEGG R01280; MetaNetX MNXR99153

6. D-Glyceraldehyde:NAD+ oxidoreductase, EC 1.2.1.3, 1.1.1.70
   H2O + NAD + D-Glyceraldehyde => 2 H+ + NADH + Glycerate  (cytosol)
   Genes: BPNJPA_14555
   KEGG R01752; MetaNetX MNXR100310

7. 4-Aminobutyraldehyde:NAD+ oxidoreductase, EC 1.2.1.3, 1.1.1.70
   H2O + NADP + 4-Aminobutanal => 2 H+ + NADPH + GABA  (cytosol)
   Genes: BPNJPA_14555
   KEGG R01986; MetaNetX MNXR94991

8. 4-aminobutanal:NAD+ 1-oxidoreductase, EC 1.2.1.3, 1.1.1.70
   H2O + NAD + 4-Aminobutanal => 2 H+ + NADH + GABA  (cytosol)
   Genes: BPNJPA_14555
   KEGG R02549; MetaNetX MNXR95191

9. Indole-3-acetaldehyde:NAD+ oxidoreductase, EC 1.2.1.3, 1.1.1.70
   H2O + NAD + Indoleacetaldehyde <=> 2 H+ + NADH + Indoleacetate  (cytosol)
   Genes: BPNJPA_14555
   KEGG R02678; MetaNetX MNXR95744

10. 2-Propyn-1-al:NAD+ oxidoreductase, EC 1.2.1.3, 1.1.1.70
   H2O + NAD + 2-Propyn-1-al <=> 2 H+ + NADH + Propynoate  (cytosol)
   Genes: BPNJPA_14555
   KEGG R02940; MetaNetX MNXR107839

11. D-Glucuronolactone:NAD+ oxidoreductase, EC 1.2.1.3, 1.1.1.70
   2 H2O + NAD + Glucurone => 3 H+ + NADH + D-Glucarate  (cytosol)
   Genes: BPNJPA_14555
   KEGG R02957; MetaNetX MNXR95753

12. 4-Trimethylammoniobutanal:NAD+ 1-oxidoreductase, EC 1.2.1.3, 1.1.1.70
   H2O + NAD + 4-Trimethylammoniobutanal <=> 2 H+ + NADH + gamma-butyrobetaine  (cytosol)
   Genes: BPNJPA_14555
   KEGG R03283; MetaNetX MNXR108074

13. 3,4-Dihydroxyphenylacetaldehyde:NAD+ oxidoreductase, EC 1.2.1.3, 1.1.1.70
   H2O + NAD + Protocatechuatealdehyde <=> 2 H+ + NADH + Homoprotocatechuate  (cytosol)
   Genes: BPNJPA_14555
   KEGG R03300; MetaNetX MNXR94831

14. (S)-Methylmalonate semialdehyde:NAD+ oxidoreductase, EC 1.2.1.3, 1.1.1.70
   H2O + NAD + 3-Oxo-2-methylpropanoate <=> 2 H+ + NADH + Methylmalonate  (cytosol)
   Genes: BPNJPA_14555

15. Imidazole acetaldehyde:NAD+ oxidoreductase, EC 1.2.1.3, 1.1.1.70
   H2O + NAD + Imidazole acetaldehyde <=> 2 H+ + NADH + 4-Imidazoleacetate  (cytosol)
   Genes: BPNJPA_14555
   KEGG R04065; MetaNetX MNXR95745

16. 3alpha,7alpha-Dihydroxy-5beta-cholestan-26-al:NAD+ oxidoreductase, EC 1.2.1.3, 1.1.1.70
   H2O + NAD + 3alpha,7alpha-Dihydroxy-5beta-cholestan-26-al <=> 2 H+ + NADH + 3alpha,7alpha-Dihydroxy-5beta-cholestanate  (cytosol)
   Genes: BPNJPA_14555
   KEGG R04506; MetaNetX MNXR108934

17. 3,4-Dihydroxymandelaldehyde:NAD+ oxidoreductase, EC 1.2.1.3, 1.1.1.70
   H2O + NAD + 3,4-Dihydroxymandelaldehyde <=> 2 H+ + NADH + Dihydroxymandelic acid  (cytosol)
   Genes: BPNJPA_14555
   KEGG R04882; MetaNetX MNXR109188

18. 3-Methoxy-4-hydroxyphenylglycolaldehyde:NAD+ oxidoreductase, EC 1.2.1.3, 1.1.1.70
   H2O + NAD + 3-Methoxy-4-hydroxyphenylglycolaldehyde <=> 2 H+ + NADH + Vanillylmandelic acid  (cytosol)
   Genes: BPNJPA_14555
   KEGG R04891; MetaNetX MNXR109196

19. 5-Hydroxyindoleacetaldehyde:NAD+ oxidoreductase, EC 1.2.1.3, 1.1.1.70
   H2O + NAD + 5-Hydroxyindoleacetaldehyde <=> 2 H+ + NADH + 5-Hydroxyindoleacetate  (cytosol)
   Genes: BPNJPA_14555
   KEGG R04903; MetaNetX MNXR109205

20. N4-Acetylaminobutanal:NAD+ oxidoreductase, EC 1.2.1.3, 1.1.1.70
   H2O + NAD + N4-Acetylaminobutanal <=> 2 H+ + NADH + 4-Acetamidobutanoate  (cytosol)
   Genes: BPNJPA_14555
   KEGG R05050; MetaNetX MNXR101805

21. Chloroacetaldehyde:NAD+ oxidoreductase, EC 1.2.1.3, 1.1.1.70
   H2O + NAD + 2-Chloroethanal <=> 2 H+ + NADH + Chloroacetic acid  (cytosol)
   Genes: BPNJPA_14555
   KEGG R05286; MetaNetX MNXR109457

22. Aldehyde:NAD+ oxidoreductase, EC 1.2.1.3, 1.1.1.70
   H2O + NAD + Perillaldehyde <=> 2 H+ + NADH + Perillic acid  (cytosol)
   Genes: BPNJPA_14555
   KEGG R06366; MetaNetX MNXR110183

23. FACOAL140(ISO), EC 6.2.1.3
   ATP + CoA + fa1 => PPi + AMP + fa1coa  (cytosol)

24. FACOAL150(anteiso), EC 6.2.1.3
   ATP + CoA + fa4 => PPi + AMP + fa4coa  (cytosol)

25. FACOAL150(ISO), EC 6.2.1.3
   ATP + CoA + fa3 => PPi + AMP + fa3coa  (cytosol)

26. FACOAL160(ISO), EC 6.2.1.3
   ATP + CoA + fa6 => PPi + AMP + fa6coa  (cytosol)

27. FACOAL170(anteiso), EC 6.2.1.3
   ATP + CoA + fa12 => PPi + AMP + fa12coa  (cytosol)

28. FACOAL170(ISO), EC 6.2.1.3
   ATP + CoA + fa11 => PPi + AMP + fa11coa  (cytosol)

29. acyl-coenzyme A ligase, EC 6.2.1.3
   ATP + CoA + Myristic acid => PPi + H+ + AMP + Myristoyl-CoA  (cytosol)

30. fatty-acid-CoA ligase (decanoate transport via vectoral Co-A coupling), EC 6.2.1.3
   ATP [cytosol] + CoA [cytosol] + H+ [extracellular space] + Decanoate [extracellular space] => PPi [cytosol] + 2 H+ [cytosol] + AMP [cytosol] + Decanoyl-CoA [cytosol]

31. fatty-acid-CoA ligase (dodecanoate transport via vectoral Co-A coupling), EC 6.2.1.3
   ATP [cytosol] + CoA [cytosol] + H+ [extracellular space] + ddca [extracellular space] => PPi [cytosol] + 2 H+ [cytosol] + AMP [cytosol] + Lauroyl-CoA [cytosol]

32. fatty-acid-CoA ligase (tetradecanoate transport via vectoral Co-A coupling), EC 6.2.1.3
   ATP [cytosol] + CoA [cytosol] + H+ [extracellular space] + Myristic acid [extracellular space] => PPi [cytosol] + 2 H+ [cytosol] + AMP [cytosol] + Myristoyl-CoA [cytosol]

33. fatty-acid-CoA ligase (tetradecenoate transport via vectoral Co-A coupling), EC 6.2.1.3
   ATP [cytosol] + CoA [cytosol] + H+ [extracellular space] + tetradecenoate [extracellular space] => PPi [cytosol] + H+ [cytosol] + AMP [cytosol] + Tetradecenoyl-CoA [cytosol]

34. fatty-acid-CoA ligase (hexadecanoate transport via vectoral Co-A coupling), EC 6.2.1.3
   ATP [cytosol] + CoA [cytosol] + H+ [extracellular space] + Palmitate [extracellular space] => PPi [cytosol] + 2 H+ [cytosol] + AMP [cytosol] + Palmitoyl-CoA [cytosol]

35. fatty-acid-CoA ligase (hexadecenoate transport via vectoral Co-A coupling), EC 6.2.1.3
   ATP [cytosol] + CoA [cytosol] + H+ [extracellular space] + hexadecenoate [extracellular space] => PPi [cytosol] + H+ [cytosol] + AMP [cytosol] + Hexadecenoyl-CoA [cytosol]

36. fatty-acid-CoA ligase (octadecanoate transport via vectoral Co-A coupling), EC 6.2.1.3
   ATP [cytosol] + CoA [cytosol] + H+ [extracellular space] + ocdca [extracellular space] => PPi [cytosol] + 2 H+ [cytosol] + AMP [cytosol] + strcoa [cytosol]

37. fatty-acid-CoA ligase (octadecenoate transport via vectoral Co-A coupling), EC 6.2.1.3
   ATP [cytosol] + CoA [cytosol] + H+ [extracellular space] + octadecenoate [extracellular space] => PPi [cytosol] + H+ [cytosol] + AMP [cytosol] + Octadecenoyl-CoA [cytosol]

38. fatty-acid-CoA ligase (hexanoate transport via vectoral Co-A coupling), EC 6.2.1.3
   ATP [cytosol] + CoA [cytosol] + H+ [extracellular space] + Hexanoate [extracellular space] => PPi [cytosol] + 2 H+ [cytosol] + AMP [cytosol] + Hexanoyl-CoA [cytosol]

39. fatty-acid-CoA ligase (octanoate transport via vectoral Co-A coupling), EC 6.2.1.3
   ATP [cytosol] + CoA [cytosol] + H+ [extracellular space] + octanoate [extracellular space] => PPi [cytosol] + 2 H+ [cytosol] + AMP [cytosol] + Octanoyl-CoA [cytosol]

40. fatty-acid--CoA ligase (octadecynoate), EC 6.2.1.3
   ATP + CoA + octadecynoate => PPi + AMP + Octadecynoyl-CoA  (cytosol)

41. acyl-coenzyme A ligase, EC 6.2.1.3
   ATP + CoA + ocdca => PPi + H+ + AMP + strcoa  (cytosol)
   MetaNetX MNXR99164

42. acyl-coenzyme A ligase, EC 6.2.1.3
   ATP + CoA + ddca => PPi + H+ + AMP + Lauroyl-CoA  (cytosol)
   MetaNetX MNXR120051

43. fatty-acid--CoA ligase (decanoate), peroxisomal, EC 6.2.1.3
   ATP + CoA + Decanoate => PPi + H+ + AMP + Decanoyl-CoA  (cytosol)
   MetaNetX MNXR118203

44. 1-octanal dehydrogenase (NAD+), EC 1.2.1.3, 1.1.1.70
   H2O + NAD + octanal <=> 2 H+ + NADH + octanoate  (cytosol)
   Genes: BPNJPA_14555
   MetaNetX MNXR95760

45. octanoyl-CoA ligase, EC 6.2.1.3
   ATP + CoA + octanoate => PPi + H+ + AMP + Octanoyl-CoA  (cytosol)
   MetaNetX MNXR99205

46. fatty aldehyde dehydrogenase, EC 1.2.1.3, 1.1.1.70
   H2O + NAD + 1-Octanal <=> 2 H+ + NADH + octanoate  (cytosol)
   Genes: BPNJPA_14555

47. fatty-acid--CoA ligase (Iso-C16:1), EC 6.2.1.3
   ATP + CoA + Fatty acid (Iso-C16:1) <=> PPi + H+ + AMP + Iso-C16:1 CoA  (cytosol)

48. fatty-acid--CoA ligase (anteiso-C17:1), EC 6.2.1.3
   ATP + CoA + Fatty acid (Anteiso-C17:1) <=> PPi + H+ + AMP + Anteiso-C17:1 CoA  (cytosol)

49. fatty-acid--CoA ligase (Iso-C17:1), EC 6.2.1.3
   ATP + CoA + Fatty acid (Iso-C17:1) <=> PPi + H+ + AMP + Iso-C17:1 CoA  (cytosol)

50. fatty-acid--CoA ligase (Iso-C14:0), EC 6.2.1.3
   ATP + CoA + fa1 => PPi + AMP + Iso-C14:0 CoA  (cytosol)

51. fatty-acid--CoA ligase (anteiso-C15:0), EC 6.2.1.3
   ATP + CoA + fa4 => PPi + AMP + Anteiso-C15:0 CoA  (cytosol)

52. fatty-acid--CoA ligase (Iso-C15:0), EC 6.2.1.3
   ATP + CoA + fa3 => PPi + AMP + Iso-C15:0 CoA  (cytosol)

53. fatty-acid--CoA ligase (Iso-C16:0), EC 6.2.1.3
   ATP + CoA + fa6 => PPi + AMP + Iso-C16:0 CoA  (cytosol)

54. fatty-acid--CoA ligase (Iso-C17:0), EC 6.2.1.3
   ATP + CoA + fa11 => PPi + AMP + Iso-C17:0 CoA  (cytosol)

55. acyl coa transferase (c18:1(c9)), EC 6.2.1.3
   ATP + CoA + Oleate => PPi + H+ + AMP + cis-octadec-9-enoyl-coa  (cytosol)
   MetaNetX MNXR122919

56. aldehyde dehydrogenase, putative / antiquitin, putative, EC 1.2.1.3, 1.1.1.70
   H2O + NADP + Acetaldehyde => 2 H+ + NADPH + Acetate  (cytosol)
   Genes: BPNJPA_14555

57. 3-Butyn-1-al:NAD+ oxidoreductase, EC 1.2.1.3, 1.1.1.70
   H2O + NAD + 3-Butyn-1-al <=> 2 H+ + NADH + 3-Butynoate  (cytosol)
   Genes: BPNJPA_14555

58. ALDEHYDE DEHYDROGENASE, EC 1.2.1.3, 1.1.1.70
   H2O + NAD + 2-Oxopropanal => 2 H+ + Pyruvate + NADH  (cytosol)
   Genes: BPNJPA_14555